dipicolinate biosynthesis in an organism or community that the file does not name
Subsystem of SRR22360821_bin.11 (ParkinsonLab/Chicken_microbiome), a genome-scale metabolic model of an organism or community that the file does not name. It holds 3 reactions and 2 genes.

reaction | equation | compartment | EC | gene rule | PMID
rxn00337_c0: ATP:L-aspartate 4-phosphotransferase | ATP + L-Aspartate <=> ADP + 4-Phospho-L-aspartate | cytosol | 2.7.2.4 | k141_10042_1360_47 | -
rxn01643_c0: L-Aspartate-4-semialdehyde:NADP+ oxidoreductase (phosphorylating) | NADP + Phosphate + L-Aspartate4-semialdehyde <=> H+ + NADPH + 4-Phospho-L-aspartate | cytosol | 1.2.1.11 | - | -
rxn01644_c0: L-Aspartate-4-semialdehyde hydro-lyase (adding pyruvate and cyclizing) | Pyruvate + L-Aspartate4-semialdehyde => H+ + H2O + (2S,4S)-4-Hydroxy-2,3,4,5-tetrahydrodipicolinate | cytosol | 4.3.3.7, 4.2.1.52 | k141_68588_1419_544 | -